ECOR31_model (tsuruubi/ECORMA): Transport, Outer Membrane Porin (part 2 of 3)
Organism: an organism or community that the file does not name
270 reactions and 16 genes.
The model file names no subsystems; reactions are grouped by the subsystem or pathway that their identifiers have in BiGG, VMH, KEGG or MetaCyc, so a group may be only a fragment of its pathway.

91. D-lactate transport via diffusion (extracellular to periplasm) (D_LACtex)
   D-Lactate [extracellular space] <=> D-Lactate [periplasm]
   Genes: ECOR31_cds_0246 or ECOR31_cds_0767 or ECOR31_cds_1418 or ECOR31_cds_2068 or ECOR31_cds_3761 or ECOR31_cds_3899 or ECOR31_cds_4904

92. Ethanolamine transport via diffusion (extracellular) (ETHAtex)
   Ethanolamine [extracellular space] <=> Ethanolamine [periplasm]
   Genes: ECOR31_cds_0246 or ECOR31_cds_0767 or ECOR31_cds_1418 or ECOR31_cds_2068 or ECOR31_cds_3761 or ECOR31_cds_3899 or ECOR31_cds_4904

93. Ethanesulfonate transport via diffusion (extracellular to periplasm) (ETHSO3tex)
   Ethanesulfonate [extracellular space] <=> Ethanesulfonate [periplasm]
   Genes: ECOR31_cds_0246 or ECOR31_cds_0767 or ECOR31_cds_1019 or ECOR31_cds_1418 or ECOR31_cds_2068 or ECOR31_cds_3044 or ECOR31_cds_3761 or ECOR31_cds_3899 or ECOR31_cds_4904

94. Ethanol transport via diffusion (extracellular to periplasm) (ETOHtex)
   Ethanol [extracellular space] <=> Ethanol [periplasm]
   Genes: ECOR31_cds_0246 or ECOR31_cds_0767 or ECOR31_cds_1019 or ECOR31_cds_1418 or ECOR31_cds_2068 or ECOR31_cds_3044 or ECOR31_cds_3761 or ECOR31_cds_3899 or ECOR31_cds_4904

95. Formaldehyde transport via diffusion (extracellular to periplasm) (FALDtex)
   Formaldehyde [extracellular space] <=> Formaldehyde [periplasm]
   Genes: ECOR31_cds_0246 or ECOR31_cds_0767 or ECOR31_cds_1418 or ECOR31_cds_2068 or ECOR31_cds_3761 or ECOR31_cds_3899 or ECOR31_cds_4904

96. Iron (II) transport via diffusion (extracellular to periplasm) (FE2tex)
   Fe2+ [extracellular space] <=> Fe2+ [periplasm]
   Genes: ECOR31_cds_0246 or ECOR31_cds_0767 or ECOR31_cds_1019 or ECOR31_cds_1418 or ECOR31_cds_2068 or ECOR31_cds_2912 or ECOR31_cds_3044 or ECOR31_cds_3761 or ECOR31_cds_3899 or ECOR31_cds_4904

97. Iron (III) transport via diffusion (extracellular to periplasm) (FE3tex)
   Iron (Fe3+) [extracellular space] <=> Iron (Fe3+) [periplasm]
   Genes: ECOR31_cds_0246 or ECOR31_cds_0767 or ECOR31_cds_1019 or ECOR31_cds_1418 or ECOR31_cds_2068 or ECOR31_cds_3044 or ECOR31_cds_3761 or ECOR31_cds_3899 or ECOR31_cds_4904

98. Formate transport via diffusion (extracellular to periplasm) (FORtex)
   Formate [extracellular space] <=> Formate [periplasm]
   Genes: ECOR31_cds_0246 or ECOR31_cds_0767 or ECOR31_cds_1019 or ECOR31_cds_1418 or ECOR31_cds_2068 or ECOR31_cds_3044 or ECOR31_cds_3761 or ECOR31_cds_3899 or ECOR31_cds_4904

99. Fructoselysine transporter via diffusion (extracellular) (FRULYStex)
   Fructoselysine [extracellular space] <=> Fructoselysine [periplasm]
   Genes: ECOR31_cds_0246 or ECOR31_cds_0767 or ECOR31_cds_1418 or ECOR31_cds_2068 or ECOR31_cds_3761 or ECOR31_cds_3899 or ECOR31_cds_4904

100. D-fructuronate transport via diffusion (extracellular) (FRUURtex)
   D-Fructuronate [extracellular space] <=> D-Fructuronate [periplasm]
   Genes: ECOR31_cds_0246 or ECOR31_cds_0767 or ECOR31_cds_1418 or ECOR31_cds_2068 or ECOR31_cds_3761 or ECOR31_cds_3899 or ECOR31_cds_4904

101. D-fructose transport via diffusion (extracellular to periplasm) (FRUtex)
   D-Fructose [extracellular space] <=> D-Fructose [periplasm]
   Genes: ECOR31_cds_0246 or ECOR31_cds_0767 or ECOR31_cds_1418 or ECOR31_cds_2068 or ECOR31_cds_3761 or ECOR31_cds_3899 or ECOR31_cds_4904

102. L-fucose transport via diffusion (extracellular to periplasm) (FUCtex)
   L-Fucose [extracellular space] <=> L-Fucose [periplasm]
   Genes: ECOR31_cds_0246 or ECOR31_cds_0767 or ECOR31_cds_1418 or ECOR31_cds_2068 or ECOR31_cds_3761 or ECOR31_cds_3899 or ECOR31_cds_4904

103. Fumarate transport via diffusion (extracellular to periplasm) (FUMtex)
   Fumarate [extracellular space] <=> Fumarate [periplasm]
   Genes: ECOR31_cds_0246 or ECOR31_cds_0767 or ECOR31_cds_1418 or ECOR31_cds_2068 or ECOR31_cds_3761 or ECOR31_cds_3899 or ECOR31_cds_4904

104. Fusidic acid transport via diffusion (extracellular to periplasm) (FUSAtex)
   Fusidic acid [extracellular space] <=> Fusidic acid [periplasm]
   Genes: ECOR31_cds_0246 or ECOR31_cds_0767 or ECOR31_cds_1418 or ECOR31_cds_3761

105. D-glucose 1-phosphate transport via diffusion (G1Ptex)
   D-Glucose 1-phosphate [extracellular space] <=> D-Glucose 1-phosphate [periplasm]
   Genes: ECOR31_cds_0246 or ECOR31_cds_0767 or ECOR31_cds_1418 or ECOR31_cds_2068 or ECOR31_cds_3761 or ECOR31_cds_3899 or ECOR31_cds_4904

106. Glycero-3-phosphocholine transport via diffusion (extracellular to periplasm) (G3PCtex)
   Sn-Glycero-3-phosphocholine [extracellular space] <=> Sn-Glycero-3-phosphocholine [periplasm]
   Genes: ECOR31_cds_0246 or ECOR31_cds_0767 or ECOR31_cds_1418 or ECOR31_cds_2068 or ECOR31_cds_3761 or ECOR31_cds_3899 or ECOR31_cds_4904

107. Glycero-3-phosphoethanolamine transport via diffusion (extracellular to periplasm) (G3PEtex)
   Sn-Glycero-3-phosphoethanolamine [extracellular space] <=> Sn-Glycero-3-phosphoethanolamine [periplasm]
   Genes: ECOR31_cds_0246 or ECOR31_cds_0767 or ECOR31_cds_1418 or ECOR31_cds_2068 or ECOR31_cds_3761 or ECOR31_cds_3899 or ECOR31_cds_4904

108. Glycerophoglycerol transport via diffusion (extracellular to periplasm) (G3PGtex)
   Glycerophosphoglycerol [extracellular space] <=> Glycerophosphoglycerol [periplasm]
   Genes: ECOR31_cds_0246 or ECOR31_cds_0767 or ECOR31_cds_1418 or ECOR31_cds_2068 or ECOR31_cds_3761 or ECOR31_cds_3899 or ECOR31_cds_4904

109. Glycero-3-phospho-1-inositol transport via diffusion (extracellular to periplasm) (G3PItex)
   Sn-Glycero-3-phospho-1-inositol [extracellular space] <=> Sn-Glycero-3-phospho-1-inositol [periplasm]
   Genes: ECOR31_cds_0246 or ECOR31_cds_0767 or ECOR31_cds_1418 or ECOR31_cds_2068 or ECOR31_cds_3761 or ECOR31_cds_3899 or ECOR31_cds_4904

110. Glycerophosphserine transport via diffusion (extracellular to periplasm) (G3PStex)
   Glycerophosphoserine [extracellular space] <=> Glycerophosphoserine [periplasm]
   Genes: ECOR31_cds_0246 or ECOR31_cds_0767 or ECOR31_cds_1418 or ECOR31_cds_2068 or ECOR31_cds_3761 or ECOR31_cds_3899 or ECOR31_cds_4904

111. D-galactose 1-phosphate transport via diffusion (extracellular to periplasm) (GAL1Ptex)
   Alpha-D-Galactose 1-phosphate [extracellular space] <=> Alpha-D-Galactose 1-phosphate [periplasm]
   Genes: ECOR31_cds_0246 or ECOR31_cds_0767 or ECOR31_cds_1418 or ECOR31_cds_2068 or ECOR31_cds_3761 or ECOR31_cds_3899 or ECOR31_cds_4904

112. D Galactosamine transport transport via diffusion extracellular to periplasm (GALAMtex)
   D Galactosamine C6H13NO5 [extracellular space] <=> D Galactosamine C6H13NO5 [periplasm]
   Genes: ECOR31_cds_0246 or ECOR31_cds_0767 or ECOR31_cds_1418 or ECOR31_cds_3761

113. Beta D-galactose transport via diffusion (extracellular to periplasm) (GALBDtex)
   Beta D-Galactose [extracellular space] <=> Beta D-Galactose [periplasm]
   Genes: ECOR31_cds_0246 or ECOR31_cds_0767 or ECOR31_cds_1418 or ECOR31_cds_2068 or ECOR31_cds_3761 or ECOR31_cds_3899 or ECOR31_cds_4904

114. L-galactonate transport via diffusion (extracellular to periplasm) (GALCTNLtex)
   L-Galactonate [extracellular space] <=> L-Galactonate [periplasm]
   Genes: ECOR31_cds_0246 or ECOR31_cds_0767 or ECOR31_cds_1418 or ECOR31_cds_2068 or ECOR31_cds_3761 or ECOR31_cds_3899 or ECOR31_cds_4904

115. D-galactonate transport via diffusion (extracellular to periplasm) (GALCTNtex)
   D-Galactonate [extracellular space] <=> D-Galactonate [periplasm]
   Genes: ECOR31_cds_0246 or ECOR31_cds_0767 or ECOR31_cds_1418 or ECOR31_cds_2068 or ECOR31_cds_3761 or ECOR31_cds_3899 or ECOR31_cds_4904

116. D-galactarte transport via diffusion (extracellular to periplasm) (GALCTtex)
   D-Galactarate [extracellular space] <=> D-Galactarate [periplasm]
   Genes: ECOR31_cds_0246 or ECOR31_cds_0767 or ECOR31_cds_1418 or ECOR31_cds_2068 or ECOR31_cds_3761 or ECOR31_cds_3899 or ECOR31_cds_4904

117. Galactitol transport via diffusion (extracellular to periplasm) (GALTtex)
   Galactitol [extracellular space] <=> Galactitol [periplasm]
   Genes: ECOR31_cds_0246 or ECOR31_cds_0767 or ECOR31_cds_1418 or ECOR31_cds_2068 or ECOR31_cds_3761 or ECOR31_cds_3899 or ECOR31_cds_4904

118. D-galacturonate transport via diffusion (extracellular to periplasm) (GALURtex)
   D-Galacturonate [extracellular space] <=> D-Galacturonate [periplasm]
   Genes: ECOR31_cds_0246 or ECOR31_cds_0767 or ECOR31_cds_1019 or ECOR31_cds_1418 or ECOR31_cds_2068 or ECOR31_cds_3044 or ECOR31_cds_3761 or ECOR31_cds_3899 or ECOR31_cds_4904

119. D-galactose transport via diffusion (extracellular to periplasm) (GALtex)
   D-Galactose [extracellular space] <=> D-Galactose [periplasm]
   Genes: ECOR31_cds_0246 or ECOR31_cds_0767 or ECOR31_cds_1418 or ECOR31_cds_2068 or ECOR31_cds_3761 or ECOR31_cds_3899 or ECOR31_cds_4904

120. D-glucosamine 6-phosphate transport via diffusion (extracellular to periplasm) (GAMAN6Ptex)
   D-Glucosamine 6-phosphate [extracellular space] <=> D-Glucosamine 6-phosphate [periplasm]
   Genes: ECOR31_cds_0246 or ECOR31_cds_0767 or ECOR31_cds_1418 or ECOR31_cds_2068 or ECOR31_cds_3761 or ECOR31_cds_3899 or ECOR31_cds_4904

121. D-glucosamine transport via diffusion (extracellular to periplasm) (GAMtex)
   D-Glucosamine [extracellular space] <=> D-Glucosamine [periplasm]
   Genes: ECOR31_cds_0246 or ECOR31_cds_0767 or ECOR31_cds_1418 or ECOR31_cds_2068 or ECOR31_cds_3761 or ECOR31_cds_3899 or ECOR31_cds_4904

122. Gamma-butyrobetaine transport via diffusion (extracellular to periplasm) (GBBTNtex)
   Gamma-butyrobetaine [extracellular space] <=> Gamma-butyrobetaine [periplasm]
   Genes: ECOR31_cds_0246 or ECOR31_cds_0767 or ECOR31_cds_1418 or ECOR31_cds_2068 or ECOR31_cds_3761 or ECOR31_cds_4904

123. GDP transport via diffusion (extracellular to periplasm) (GDPtex)
   GDP [extracellular space] <=> GDP [periplasm]
   Genes: ECOR31_cds_0246 or ECOR31_cds_0767 or ECOR31_cds_1418 or ECOR31_cds_2068 or ECOR31_cds_3761 or ECOR31_cds_3899 or ECOR31_cds_4904

124. D-gluconate transport via diffusion (extracellular to periplasm) (GLCNtex)
   D-Gluconate [extracellular space] <=> D-Gluconate [periplasm]
   Genes: ECOR31_cds_0246 or ECOR31_cds_0767 or ECOR31_cds_1418 or ECOR31_cds_2068 or ECOR31_cds_3761 or ECOR31_cds_3899 or ECOR31_cds_4904

125. D-glucarate transport via diffusion (extracellular to periplasm) (GLCRtex)
   D-Glucarate [extracellular space] <=> D-Glucarate [periplasm]
   Genes: ECOR31_cds_0246 or ECOR31_cds_0767 or ECOR31_cds_1418 or ECOR31_cds_2068 or ECOR31_cds_3761 or ECOR31_cds_3899 or ECOR31_cds_4904

126. D-glucuronate 1-phosphate transport via diffusion (extracellular to periplasm) (GLCUR1Ptex)
   D-Glucuronate 1-phosphate [extracellular space] <=> D-Glucuronate 1-phosphate [periplasm]
   Genes: ECOR31_cds_0246 or ECOR31_cds_0767 or ECOR31_cds_1418 or ECOR31_cds_2068 or ECOR31_cds_3761 or ECOR31_cds_3899 or ECOR31_cds_4904

127. D-glucuronat transport via diffusion (extracellular to periplasm) (GLCURtex)
   D-Glucuronate [extracellular space] <=> D-Glucuronate [periplasm]
   Genes: ECOR31_cds_0246 or ECOR31_cds_0767 or ECOR31_cds_1019 or ECOR31_cds_1418 or ECOR31_cds_2068 or ECOR31_cds_3044 or ECOR31_cds_3761 or ECOR31_cds_3899 or ECOR31_cds_4904

128. Glucose transport via diffusion (extracellular to periplasm) (GLCtex)
   D-Glucose [extracellular space] <=> D-Glucose [periplasm]
   Genes: ECOR31_cds_0246 or ECOR31_cds_0767 or ECOR31_cds_1418 or ECOR31_cds_3761

129. L-glutamine transport via diffusion (extracellular to periplasm) (GLNtex)
   L-Glutamine [extracellular space] <=> L-Glutamine [periplasm]
   Genes: ECOR31_cds_0246 or ECOR31_cds_0767 or ECOR31_cds_1418 or ECOR31_cds_2068 or ECOR31_cds_3761 or ECOR31_cds_3899 or ECOR31_cds_4904

130. L-glutamate transport via diffusion (extracellular to periplasm) (GLUtex)
   L-Glutamate [extracellular space] <=> L-Glutamate [periplasm]
   Genes: ECOR31_cds_0246 or ECOR31_cds_0767 or ECOR31_cds_1418 or ECOR31_cds_2068 or ECOR31_cds_3761 or ECOR31_cds_3899 or ECOR31_cds_4904

131. Glyceraldehyde transport via diffusion (extracellular to periplasm) (GLYALDtex)
   D-Glyceraldehyde [extracellular space] <=> D-Glyceraldehyde [periplasm]
   Genes: ECOR31_cds_0246 or ECOR31_cds_0767 or ECOR31_cds_1418 or ECOR31_cds_2068 or ECOR31_cds_3761 or ECOR31_cds_3899 or ECOR31_cds_4904

132. Glycine betaine transport via diffusion (extracellular to periplasm) (GLYBtex)
   Glycine betaine [extracellular space] <=> Glycine betaine [periplasm]
   Genes: ECOR31_cds_0246 or ECOR31_cds_0767 or ECOR31_cds_1418 or ECOR31_cds_2068 or ECOR31_cds_3761 or ECOR31_cds_3899 or ECOR31_cds_4904

133. Glycerol-2-phosphate transport via diffusion (extracellular to periplasm) (GLYC2Ptex)
   Glycerol 2-phosphate [extracellular space] <=> Glycerol 2-phosphate [periplasm]
   Genes: ECOR31_cds_0246 or ECOR31_cds_0767 or ECOR31_cds_1418 or ECOR31_cds_2068 or ECOR31_cds_3761 or ECOR31_cds_3899 or ECOR31_cds_4904

134. Glycerol-3-phosphate transport via diffusion (extracellular to periplasm) (GLYC3Ptex)
   Glycerol 3-phosphate [extracellular space] <=> Glycerol 3-phosphate [periplasm]
   Genes: ECOR31_cds_0246 or ECOR31_cds_0767 or ECOR31_cds_1418 or ECOR31_cds_2068 or ECOR31_cds_3761 or ECOR31_cds_3899 or ECOR31_cds_4904

135. D-glycerate transport via diffusion (extracellular to periplasm) (GLYCAtex)
   (R)-Glycerate [extracellular space] <=> (R)-Glycerate [periplasm]
   Genes: ECOR31_cds_0246 or ECOR31_cds_0767 or ECOR31_cds_1418 or ECOR31_cds_2068 or ECOR31_cds_3761 or ECOR31_cds_3899 or ECOR31_cds_4904

136. Glycolate transport via diffusion (extracellular to periplasm) (GLYCLTtex)
   Glycolate [extracellular space] <=> Glycolate [periplasm]
   Genes: ECOR31_cds_0246 or ECOR31_cds_0767 or ECOR31_cds_1418 or ECOR31_cds_2068 or ECOR31_cds_3761 or ECOR31_cds_3899 or ECOR31_cds_4904

137. Glycerol transport via diffusion (extracellular to periplasm) (GLYCtex)
   Glycerol [extracellular space] <=> Glycerol [periplasm]
   Genes: ECOR31_cds_0246 or ECOR31_cds_0767 or ECOR31_cds_1019 or ECOR31_cds_1418 or ECOR31_cds_2068 or ECOR31_cds_3044 or ECOR31_cds_3761 or ECOR31_cds_3899 or ECOR31_cds_4904

138. Glycine transport via diffusion (extracellular to periplasm) (GLYtex)
   Glycine [extracellular space] <=> Glycine [periplasm]
   Genes: ECOR31_cds_0246 or ECOR31_cds_0767 or ECOR31_cds_1418 or ECOR31_cds_2068 or ECOR31_cds_3761 or ECOR31_cds_3899 or ECOR31_cds_4904

139. GMP transport via diffusion (extracellular to periplasm) (GMPtex)
   GMP [extracellular space] <=> GMP [periplasm]
   Genes: ECOR31_cds_0246 or ECOR31_cds_0767 or ECOR31_cds_1418 or ECOR31_cds_2068 or ECOR31_cds_3761 or ECOR31_cds_3899 or ECOR31_cds_4904

140. Guanosine transport via diffusion (extracellular to periplasm) (GSNtex)
   Guanosine [extracellular space] <=> Guanosine [periplasm]
   Genes: ECOR31_cds_0246 or ECOR31_cds_0767 or ECOR31_cds_1418 or ECOR31_cds_2068 or ECOR31_cds_3761 or ECOR31_cds_3899 or ECOR31_cds_4904

141. Glutathione transport via diffusion (extracellular to periplasm) (GTHRDtex)
   Reduced glutathione [extracellular space] <=> Reduced glutathione [periplasm]
   Genes: ECOR31_cds_0246 or ECOR31_cds_0767 or ECOR31_cds_1418 or ECOR31_cds_2068 or ECOR31_cds_3761 or ECOR31_cds_3899 or ECOR31_cds_4904

142. GTP transport via diffusion (extracellular to periplasm) (GTPtex)
   GTP [extracellular space] <=> GTP [periplasm]
   Genes: ECOR31_cds_0246 or ECOR31_cds_0767 or ECOR31_cds_1418 or ECOR31_cds_2068 or ECOR31_cds_3761 or ECOR31_cds_3899 or ECOR31_cds_4904

143. Hydrogen peroxide transport via diffusion (external) (H2O2tex)
   Hydrogen peroxide [extracellular space] <=> Hydrogen peroxide [periplasm]
   Genes: ECOR31_cds_0246 or ECOR31_cds_0767 or ECOR31_cds_1418 or ECOR31_cds_2068 or ECOR31_cds_3761 or ECOR31_cds_3899 or ECOR31_cds_4904 (can also be spontaneous)

144. H2O transport via diffusion (extracellular to periplasm) (H2Otex)
   H2O [extracellular space] <=> H2O [periplasm]
   Genes: ECOR31_cds_0218 or ECOR31_cds_0246 or ECOR31_cds_0767 or ECOR31_cds_1019 or ECOR31_cds_1418 or ECOR31_cds_1681 or ECOR31_cds_1766 or ECOR31_cds_2068 or ECOR31_cds_2440 or ECOR31_cds_3044 or ECOR31_cds_3761 or ECOR31_cds_3899 or ECOR31_cds_4904 (can also be spontaneous)

145. H2s transport via diffusion (extracellular to periplasm) (H2Stex)
   Hydrogen sulfide [extracellular space] <=> Hydrogen sulfide [periplasm]
   Genes: ECOR31_cds_0246 or ECOR31_cds_0767 or ECOR31_cds_1418 or ECOR31_cds_2068 or ECOR31_cds_3761 or ECOR31_cds_3899 or ECOR31_cds_4904

146. Hydrogen transport via diffusion (extracellular to periplasm) (H2tex)
   Hydrogen [extracellular space] <=> Hydrogen [periplasm]
   Genes: ECOR31_cds_0246 or ECOR31_cds_0767 or ECOR31_cds_1019 or ECOR31_cds_1418 or ECOR31_cds_2068 or ECOR31_cds_3044 or ECOR31_cds_3761 or ECOR31_cds_3899 or ECOR31_cds_4904

147. 3-hydroxycinnamic acid transport via diffusion (extracellular to periplasm) (HCINNMtex)
   3-hydroxycinnamic acid [extracellular space] <=> 3-hydroxycinnamic acid [periplasm]
   Genes: ECOR31_cds_0246 or ECOR31_cds_0767 or ECOR31_cds_1418 or ECOR31_cds_2068 or ECOR31_cds_3761 or ECOR31_cds_3899 or ECOR31_cds_4904

148. Mercury (Hg+2) transport via diffusion (extracellular to periplasm) (HG2tex)
   Mercury charged 2 [extracellular space] <=> Mercury charged 2 [periplasm]
   Genes: ECOR31_cds_0246 or ECOR31_cds_0767 or ECOR31_cds_1418 or ECOR31_cds_2068 or ECOR31_cds_3761 or ECOR31_cds_3899 or ECOR31_cds_4904

149. L-histidine transport via diffusion (extracellular to periplasm) (HIStex)
   L-Histidine [extracellular space] <=> L-Histidine [periplasm]
   Genes: ECOR31_cds_0246 or ECOR31_cds_0767 or ECOR31_cds_1418 or ECOR31_cds_2068 or ECOR31_cds_3761 or ECOR31_cds_3899 or ECOR31_cds_4904

150. L-homoserine transport via diffusion (extracellular to periplasm) (HOMtex)
   L-Homoserine [extracellular space] <=> L-Homoserine [periplasm]
   Genes: ECOR31_cds_0246 or ECOR31_cds_0767 or ECOR31_cds_1418 or ECOR31_cds_2068 or ECOR31_cds_3761 or ECOR31_cds_3899 or ECOR31_cds_4904

151. 3-(3-hydroxyphenyl)propionate transport via diffusion (extracellular to periplasm) (HPPPNtex)
   3-(3-hydroxy-phenyl)propionate [extracellular space] <=> 3-(3-hydroxy-phenyl)propionate [periplasm]
   Genes: ECOR31_cds_0246 or ECOR31_cds_0767 or ECOR31_cds_1418 or ECOR31_cds_2068 or ECOR31_cds_3761 or ECOR31_cds_3899 or ECOR31_cds_4904

152. Hexanoate transport via diffusion (extracellular to periplasm) (HXAtex)
   Hexanoate (n-C6:0) [extracellular space] <=> Hexanoate (n-C6:0) [periplasm]
   Genes: ECOR31_cds_0246 or ECOR31_cds_0767 or ECOR31_cds_1418 or ECOR31_cds_2068 or ECOR31_cds_3761 or ECOR31_cds_3899 or ECOR31_cds_4904

153. Hypoxanthine transport via diffusion (extracellular to periplasm) (HYXNtex)
   Hypoxanthine [extracellular space] <=> Hypoxanthine [periplasm]
   Genes: ECOR31_cds_0246 or ECOR31_cds_0767 or ECOR31_cds_1019 or ECOR31_cds_1418 or ECOR31_cds_2068 or ECOR31_cds_3044 or ECOR31_cds_3761 or ECOR31_cds_3899 or ECOR31_cds_4904

154. Proton transport via diffusion (extracellular to periplasm) (Htex)
   H+ [extracellular space] <=> H+ [periplasm]
   Genes: ECOR31_cds_0246 or ECOR31_cds_0767 or ECOR31_cds_1019 or ECOR31_cds_1418 or ECOR31_cds_2068 or ECOR31_cds_3044 or ECOR31_cds_3761 or ECOR31_cds_3899 or ECOR31_cds_4904

155. Citrate transport via diffusion extracellular to periplasm (ICITtex)
   Isocitrate [extracellular space] <=> Isocitrate [periplasm]
   Genes: ECOR31_cds_0767 or ECOR31_cds_1418 or ECOR31_cds_2068 or ECOR31_cds_3761

156. L-idonate transport via diffusion (extracellular to periplasm) (IDONtex)
   L-Idonate [extracellular space] <=> L-Idonate [periplasm]
   Genes: ECOR31_cds_0246 or ECOR31_cds_0767 or ECOR31_cds_1418 or ECOR31_cds_2068 or ECOR31_cds_3761 or ECOR31_cds_3899 or ECOR31_cds_4904

157. L-isoleucine transport via diffusion (extracellular to periplasm) (ILEtex)
   L-Isoleucine [extracellular space] <=> L-Isoleucine [periplasm]
   Genes: ECOR31_cds_0246 or ECOR31_cds_0767 or ECOR31_cds_1019 or ECOR31_cds_1418 or ECOR31_cds_2068 or ECOR31_cds_3044 or ECOR31_cds_3761 or ECOR31_cds_3899 or ECOR31_cds_4904

158. IMP transport via diffusion (extracellular to periplasm) (IMPtex)
   IMP [extracellular space] <=> IMP [periplasm]
   Genes: ECOR31_cds_0246 or ECOR31_cds_0767 or ECOR31_cds_1418 or ECOR31_cds_2068 or ECOR31_cds_3761 or ECOR31_cds_3899 or ECOR31_cds_4904

159. Indole transport via diffusion (extracellular to periplasm) (INDOLEtex)
   Indole [extracellular space] <=> Indole [periplasm]
   Genes: ECOR31_cds_0246 or ECOR31_cds_0767 or ECOR31_cds_1418 or ECOR31_cds_2068 or ECOR31_cds_3761 or ECOR31_cds_3899 or ECOR31_cds_4904

160. Inositol transport via diffusion (extracellular to periplasm) (INSTtex)
   Myo-Inositol [extracellular space] <=> Myo-Inositol [periplasm]
   Genes: ECOR31_cds_0246 or ECOR31_cds_0767 or ECOR31_cds_1418 or ECOR31_cds_2068 or ECOR31_cds_3761 or ECOR31_cds_3899 or ECOR31_cds_4904

161. Isethionate transport via diffusion (extracellular to periplasm) (ISETACtex)
   Isethionic acid [extracellular space] <=> Isethionic acid [periplasm]
   Genes: ECOR31_cds_0246 or ECOR31_cds_0767 or ECOR31_cds_1019 or ECOR31_cds_1418 or ECOR31_cds_2068 or ECOR31_cds_3044 or ECOR31_cds_3761 or ECOR31_cds_3899 or ECOR31_cds_4904

162. Potassium transport via diffusion (extracellular to periplasm) (Ktex)
   Potassium [extracellular space] <=> Potassium [periplasm]
   Genes: ECOR31_cds_0246 or ECOR31_cds_0767 or ECOR31_cds_1019 or ECOR31_cds_1418 or ECOR31_cds_2068 or ECOR31_cds_3044 or ECOR31_cds_3761 or ECOR31_cds_3899 or ECOR31_cds_4904

163. L-alanyl-D-glutamate transport via diffusion (extracellular to periplasm) (LALADGLUtex)
   L-alanine-D-glutamate [extracellular space] <=> L-alanine-D-glutamate [periplasm]
   Genes: ECOR31_cds_0246 or ECOR31_cds_0767 or ECOR31_cds_1418 or ECOR31_cds_3761

164. L-alanyl-L-glutamate transport via diffusion (extracellular to periplasm) (LALALGLUtex)
   L-alanine-L-glutamate [extracellular space] <=> L-alanine-L-glutamate [periplasm]
   Genes: ECOR31_cds_0246 or ECOR31_cds_0767 or ECOR31_cds_1418 or ECOR31_cds_3761

165. Lactose transport via diffusion (extracellular to periplasm) (LCTStex)
   Lactose [extracellular space] <=> Lactose [periplasm]
   Genes: ECOR31_cds_0246 or ECOR31_cds_0767 or ECOR31_cds_1418 or ECOR31_cds_2068 or ECOR31_cds_3761 or ECOR31_cds_3899 or ECOR31_cds_4904

166. L-leucine transport via diffusion (extracellular to periplasm) (LEUtex)
   L-Leucine [extracellular space] <=> L-Leucine [periplasm]
   Genes: ECOR31_cds_0246 or ECOR31_cds_0767 or ECOR31_cds_1019 or ECOR31_cds_1418 or ECOR31_cds_2068 or ECOR31_cds_3044 or ECOR31_cds_3761 or ECOR31_cds_3899 or ECOR31_cds_4904

167. Lipoate transport via diffusion (extracellular to periplasm) (LIPOtex)
   Lipoate [extracellular space] <=> Lipoate [periplasm]
   Genes: ECOR31_cds_0246 or ECOR31_cds_0767 or ECOR31_cds_1418 or ECOR31_cds_3761

168. L-lysine transport via diffusion (extracellular to periplasm) (LYStex)
   L-Lysine [extracellular space] <=> L-Lysine [periplasm]
   Genes: ECOR31_cds_0246 or ECOR31_cds_0767 or ECOR31_cds_1019 or ECOR31_cds_1418 or ECOR31_cds_2068 or ECOR31_cds_3044 or ECOR31_cds_3761 or ECOR31_cds_3899 or ECOR31_cds_4904

169. L-Lyxose transport via diffusion (extracellular to periplasm) (LYXtex)
   L-Lyxose [extracellular space] <=> L-Lyxose [periplasm]
   Genes: ECOR31_cds_0246 or ECOR31_cds_0767 or ECOR31_cds_1418 or ECOR31_cds_2068 or ECOR31_cds_3761 or ECOR31_cds_3899 or ECOR31_cds_4904

170. L-lactate transport via diffusion (extracellular to periplasm) (L_LACtex)
   L-Lactate [extracellular space] <=> L-Lactate [periplasm]
   Genes: ECOR31_cds_0246 or ECOR31_cds_0767 or ECOR31_cds_1418 or ECOR31_cds_2068 or ECOR31_cds_3761 or ECOR31_cds_3899 or ECOR31_cds_4904

171. D-Malate transport via diffusion (extracellular to periplasm) (MALDtex)
   D-Malate [extracellular space] <=> D-Malate [periplasm]
   Genes: ECOR31_cds_0246 or ECOR31_cds_0767 or ECOR31_cds_1418 or ECOR31_cds_2068 or ECOR31_cds_3761 or ECOR31_cds_3899 or ECOR31_cds_4904

172. Malate transport via diffusion (extracellular to periplasm) (MALtex)
   L-Malate [extracellular space] <=> L-Malate [periplasm]
   Genes: ECOR31_cds_0246 or ECOR31_cds_0767 or ECOR31_cds_1418 or ECOR31_cds_2068 or ECOR31_cds_3761 or ECOR31_cds_3899 or ECOR31_cds_4904

173. 2-O-alpha-mannosyl-D-glycerate transport via diffusion (extracellular to periplasm) (MANGLYCtex)
   2(alpha-D-Mannosyl)-D-glycerate [extracellular space] <=> 2(alpha-D-Mannosyl)-D-glycerate [periplasm]
   Genes: ECOR31_cds_0246 or ECOR31_cds_0767 or ECOR31_cds_1418 or ECOR31_cds_2068 or ECOR31_cds_3761 or ECOR31_cds_3899 or ECOR31_cds_4904

174. D-mannose transport via diffusion (extracellular to periplasm) (MANtex)
   D-Mannose [extracellular space] <=> D-Mannose [periplasm]
   Genes: ECOR31_cds_0246 or ECOR31_cds_0767 or ECOR31_cds_1418 or ECOR31_cds_2068 or ECOR31_cds_3761 or ECOR31_cds_3899 or ECOR31_cds_4904

175. Melibiose transport via diffusion (extracellular to periplasm) (MELIBtex)
   Melibiose [extracellular space] <=> Melibiose [periplasm]
   Genes: ECOR31_cds_0246 or ECOR31_cds_0767 or ECOR31_cds_1418 or ECOR31_cds_2068 or ECOR31_cds_3761 or ECOR31_cds_3899 or ECOR31_cds_4904

176. Methanol transport via diffusion (extracellular to periplasm) (MEOHtex)
   Methanol [extracellular space] <=> Methanol [periplasm]
   Genes: ECOR31_cds_0246 or ECOR31_cds_0767 or ECOR31_cds_1019 or ECOR31_cds_1418 or ECOR31_cds_3044 or ECOR31_cds_3761 (can also be spontaneous)

177. D-methionine transport via diffusion (extracellular to periplasm) (METDtex)
   D-Methionine [extracellular space] <=> D-Methionine [periplasm]
   Genes: ECOR31_cds_0246 or ECOR31_cds_0767 or ECOR31_cds_1418 or ECOR31_cds_2068 or ECOR31_cds_3761 or ECOR31_cds_3899 or ECOR31_cds_4904

178. L-methionine S-oxide diffusion (extracellular) (METSOX1tex)
   L-Methionine Sulfoxide [extracellular space] <=> L-Methionine Sulfoxide [periplasm]
   Genes: ECOR31_cds_0246 or ECOR31_cds_0767 or ECOR31_cds_1418 or ECOR31_cds_2068 or ECOR31_cds_3761 or ECOR31_cds_3899 or ECOR31_cds_4904

179. L-methionine R-oxide diffusion (extracellular) (METSOX2tex)
   L-methionine-R-sulfoxide [extracellular space] <=> L-methionine-R-sulfoxide [periplasm]
   Genes: ECOR31_cds_0246 or ECOR31_cds_0767 or ECOR31_cds_1418 or ECOR31_cds_2068 or ECOR31_cds_3761 or ECOR31_cds_3899 or ECOR31_cds_4904